Lactobacillus salivarius strain KLW008 (Tjmoutinho/Lactobacillus): Carbon fixation in photosynthetic organisms
Organism: Ligilactobacillus salivarius
3 reactions and 5 genes.
The model file names no subsystems; reactions are grouped by the subsystem or pathway that their identifiers have in BiGG, VMH, KEGG or MetaCyc, so a group may be only a fragment of its pathway.

- Sedoheptulose 1,7-bisphosphate <=> Glycerone-phosphate + D-Erythrose4-phosphate in the cytosol. Sedoheptulose 1,7-bisphosphate D-glyceraldehyde-3-phosphate-lyase (EC 4.1.2.-, 4.1.2.13), encoded by 1624__SBML_DOTbSBML_DOT__peg_._885.
- D-fructose-6-phosphate + Glyceraldehyde3-phosphate <=> D-Xylulose5-phosphate + D-Erythrose4-phosphate in the cytosol. D-Fructose 6-phosphate:D-glyceraldehyde-3-phosphate glycolaldehyde transferase (EC 2.2.1.1), encoded by 1624__SBML_DOTbSBML_DOT__peg_._319 or 1624__SBML_DOTbSBML_DOT__peg_._464.
- Phosphate + D-fructose-6-phosphate => H2O + Acetylphosphate + D-Erythrose4-phosphate in the cytosol. D-fructose-6-phosphate D-erythrose-4-phosphate-lyase (adding phosphate; acetyl-phosphate-forming) (EC 4.1.2.22), encoded by 1624__SBML_DOTbSBML_DOT__peg_._1326 or 1624__SBML_DOTbSBML_DOT__peg_._1433.

Genes: 1624__SBML_DOTbSBML_DOT__peg_._885, 1624__SBML_DOTbSBML_DOT__peg_._1326, 1624__SBML_DOTbSBML_DOT__peg_._1433, 1624__SBML_DOTbSBML_DOT__peg_._319, 1624__SBML_DOTbSBML_DOT__peg_._464